Methionine Metabolism in an organism or community that the file does not name
Subsystem of SRR9275128.asm1 (Gibbons-Lab/2021_microbiome_course_data), a genome-scale metabolic model of an organism or community that the file does not name. It holds 27 reactions and 21 genes.
The model file names no subsystems; reactions are grouped by the subsystem or pathway that their identifiers have in BiGG, VMH, KEGG or MetaCyc, so a group may be only a fragment of its pathway.

1. Acireductone dioxygenase (ARD_1), EC 1.13.11.54
   1,2-Dihydroxy-5-(methylthio)pent-1-en-3-one + O2 → 4-Methylthio-2-oxobutanoate + Formate + H+  (cytosol)
   Rhea 24504, 24505; KEGG R07364; MetaNetX MNXR95227

2. Methionine transaminase (ARAT), EC 2.6.1.5, 2.6.1.57
   4-Methylthio-2-oxobutanoate + L-Glutamate ⇌ 2-Oxoglutarate + H+ + L-Methionine  (cytosol)
   Genes: k141_13_11 or k141_22_19
   Rhea 25796, 25797; KEGG R07396; MetaNetX MNXR95923

3. Methionine adenosyltransferase (METAT), EC 2.5.1.6
   ATP + H2O + L-Methionine → S-Adenosyl-L-methionine + Phosphate + Diphosphate  (cytosol)
   Genes: k141_106_112
   Rhea 21080, 21081; KEGG R00177; MetaNetX MNXR101407

4. Cytosine 5 methyltransferase (CYTOM), EC 2.1.1.37
   S-Adenosyl-L-methionine + Cytosine ⇌ 5-Methylcytosine + S-Adenosyl-L-homocysteine + H+  (cytosol)
   Genes: k141_12_122 or k141_63_21
   MetaNetX MNXR97062

5. S-adenosylhomocysteine nucleosidase (AHCYSNS), EC 3.2.2.9
   S-Adenosyl-L-homocysteine + H2O → Adenine + S-Ribosyl-L-homocysteine  (cytosol)
   Genes: k141_146_252
   Rhea 17805, 17806; KEGG R00194; MetaNetX MNXR95625

6. Adenosylhomocysteinase (AHCi), EC 3.3.1.1
   S-Adenosyl-L-homocysteine + H2O ⇌ Adenosine + L-Homocysteine  (cytosol)
   Genes: k141_42_30
   Rhea 21708, 21709; KEGG R00192; MetaNetX MNXR95492

7. Cystathionine beta synthase (CYSTS), EC 4.2.1.22
   L-Homocysteine + L-Serine → L-Cystathionine + H2O  (cytosol)
   Genes: k141_130_12 or k141_44_29
   Rhea 10112, 10113; KEGG R01290; MetaNetX MNXR97019

8. Cystathionine g lyase (CYSTGL), EC 4.4.1.1
   L-Cystathionine + H2O → 2-Oxobutanoate + L-Cysteine + Ammonium  (cytosol)
   Genes: k141_13_38 or k141_35_121
   Rhea 14005, 14006; KEGG R01001; MetaNetX MNXR97012

9. Metb1 (rev) (METB1), EC 2.5.1.48
   O Acetyl L homoserine + L-Cysteine ⇌ Acetate + L-Cystathionine + H+  (cytosol)
   Genes: k141_13_38
   Rhea 30931, 30932; KEGG R03217; MetaNetX MNXR95637

10. HCYSS2
   Acetate + H+ + L-Homocysteine + Sulfite + Oxidized thioredoxin → O Acetyl L homoserine + Reduced thioredoxin + Thiosulfate  (cytosol)
   Genes: k141_13_38

11. O acetylhomoserine  thiol  lyase (AHSERL), EC 2.5.1.49
   O Acetyl L homoserine + Methanethiol → Acetate + H+ + L-Methionine  (cytosol)
   Genes: k141_13_38 or (k141_130_12 and k141_35_121)
   Rhea 10048, 10049; KEGG R00651; MetaNetX MNXR95634

12. Methionine g lyase (METGL), EC 4.4.1.11
   H2O + L-Methionine → 2-Oxobutanoate + Methanethiol + Ammonium  (cytosol)
   Genes: k141_13_38
   Rhea 23800, 23801; KEGG R00654; MetaNetX MNXR101474

13. Methionine oxidation (spontaneous) (METOX1s)
   Hydrogen peroxide + L-Methionine → H2O + L-Methionine Sulfoxide  (cytosol)
   Genes: none (spontaneous)
   MetaNetX MNXR101479

14. L-methionine-S-oxide reductase (METSOXR1), EC 1.8.4.13, 1.8.4.14
   L-Methionine Sulfoxide + Reduced thioredoxin → H2O + L-Methionine + Oxidized thioredoxin  (cytosol)
   Genes: k141_12_72 or k141_95_103 or (k141_12_72 and k141_130_54) or (k141_12_72 and k141_95_103) or (k141_130_54 and k141_39_197) or (k141_39_197 and k141_95_103)
   KEGG R02025; MetaNetX MNXR101484

15. Methionine oxidation 2 (spontaneous) (METOX2s)
   Hydrogen peroxide + L-Methionine → H2O + L-methionine-R-sulfoxide  (cytosol)
   Genes: none (spontaneous)
   MetaNetX MNXR138590

16. L-methionine-R-sulfoxide reductase (METSOXR2), EC 1.8.4.14
   L-methionine-R-sulfoxide + Reduced thioredoxin → H2O + L-Methionine + Oxidized thioredoxin  (cytosol)
   Genes: k141_12_72 or k141_95_103 or (k141_12_72 and k141_130_54) or (k141_12_72 and k141_95_103) or (k141_130_54 and k141_39_197) or (k141_39_197 and k141_95_103)
   KEGG R07608; MetaNetX MNXR138594

17. MS_1
   L-Homocysteine + 5 Methyltetrahydropteroyltri L glutamate C25H36N8O12 ⇌ Tetrahydropteroyltri L glutamate C24H34N8O12 + L-Methionine  (cytosol)
   Genes: k141_64_63

18. O acetylhomoserine  thiol  lyase (AHSERL2), EC 2.5.1.49
   O Acetyl L homoserine + Hydrogen sulfide → Acetate + H+ + L-Homocysteine  (cytosol)
   Genes: k141_13_38 or k141_35_121
   Rhea 27822, 27823; KEGG R01287; MetaNetX MNXR95631

19. Homocysteine S-methyltransferase (HCYSMT), EC 2.1.1.10
   S-Adenosyl-L-methionine + L-Homocysteine → S-Adenosyl-L-homocysteine + H+ + L-Methionine  (cytosol)
   Genes: k141_146_258 or k141_39_157
   Rhea 21820, 21821; KEGG R00650; MetaNetX MNXR100577

20. Methionine synthase (METS), EC 2.1.1.13
   5-Methyltetrahydrofolate + L-Homocysteine → H+ + L-Methionine + 5,6,7,8-Tetrahydrofolate  (cytosol)
   Genes: k141_39_157
   Rhea 11172, 11173; KEGG R00946; MetaNetX MNXR101481

21. O succinylhomoserine lyase  H2S (SHSL2), EC 2.5.1.-, 2.5.1.48
   Hydrogen sulfide + O-Succinyl-L-homoserine ⇌ L-Homocysteine + Succinate + H+  (cytosol)
   Genes: k141_13_38 or k141_35_121
   Rhea 27826, 27827; KEGG R01288; MetaNetX MNXR104382

22. O-succinylhomoserine lyase (H2S) (SHSL2r), EC 2.5.1.-, 2.5.1.48
   Hydrogen sulfide + O-Succinyl-L-homoserine ⇌ H+ + L-Homocysteine + Succinate  (cytosol)
   Genes: k141_13_38
   Rhea 27826, 27827; KEGG R01288; MetaNetX MNXR104382

23. Cystathionine b-lyase (CYSTL), EC 4.4.1.8
   L-Cystathionine + H2O → L-Homocysteine + Ammonium + Pyruvate  (cytosol)
   Genes: k141_10_130 or k141_13_38 or k141_143_80
   Rhea 13965, 13966; KEGG R01286; MetaNetX MNXR96469

24. O-succinylhomoserine lyase (L-cysteine) (SHSL1), EC 2.5.1.48
   L-Cysteine + O-Succinyl-L-homoserine → L-Cystathionine + H+ + Succinate  (cytosol)
   Genes: k141_13_38 or k141_35_121
   Rhea 20397, 20398; KEGG R03260; MetaNetX MNXR104380

25. Homoserine O trans acetylase (HSERTA), EC 2.3.1.31
   Acetyl-CoA + L-Homoserine → O Acetyl L homoserine + CoA  (cytosol)
   Genes: k141_13_13 or k141_13_38
   Rhea 13701, 13702; KEGG R01776; MetaNetX MNXR100736

26. Homoserine O-succinyltransferase (HSST), EC 2.3.1.46
   L-Homoserine + Succinyl-CoA → CoA + O-Succinyl-L-homoserine  (cytosol)
   Genes: k141_13_13
   Rhea 22008, 22009; KEGG R01777; MetaNetX MNXR100741

27. O succinylhomoserine lyase  elimination   reversible (SHSL4r), EC 2.5.1.48, 4.2.99.9
   H2O + O-Succinyl-L-homoserine → 2-Oxobutanoate + H+ + Ammonium + Succinate  (cytosol)
   Genes: k141_13_38 or k141_35_121
   KEGG R00999; MetaNetX MNXR104384

Genes: k141_146_252, k141_42_30, k141_13_38, k141_130_12, k141_35_121, k141_13_11, k141_22_19, k141_10_130, k141_143_80, k141_44_29, k141_12_122, k141_63_21, k141_146_258, k141_39_157, k141_13_13, k141_106_112, k141_12_72, k141_95_103, k141_130_54, k141_39_197, k141_64_63